One subsystem of AGORA2 Escherichia coli 180050, a genome-scale metabolic model of Escherichia coli 180050, version 2.01: 4 reactions and 6 genes.

1. Adenine Phosphoribosyltransferase, EC 2.4.2.7, 2.4.2.8
   Adenine + 5-Phospho-alpha-D-ribose 1-diphosphate -> AMP + Diphosphate  (cytosol)
   Genes: WP_000127356.1 or EC180050_RS02980

2. Guanine Phosphoribosyltransferase, EC 2.4.2.22, 2.4.2.7, 2.4.2.8
   Guanine + 5-Phospho-alpha-D-ribose 1-diphosphate -> GMP + Diphosphate  (cytosol)
   Genes: EC180050_RS01125 or EC180050_RS01750

3. Hypoxanthine Phosphoribosyltransferase (Hypoxanthine), EC 2.4.2.8
   Hypoxanthine + 5-Phospho-alpha-D-ribose 1-diphosphate -> IMP + Diphosphate  (cytosol)
   Genes: EC180050_RS01125

4. uracil phosphoribosyltransferase, EC 2.4.2.9
   5-Phospho-alpha-D-ribose 1-diphosphate + uracil -> Diphosphate + UMP  (cytosol)
   Genes: unknown gene and (EC180050_RS14265 or WP_001295473.1)

Subsystem: Nucleotide salvage pathway